Aminoacyl-tRNA biosynthesis in an organism or community that the file does not name
Subsystem of zalophi_protein (tomstoten/bionetwork_project), a genome-scale metabolic model of an organism or community that the file does not name. It holds 21 reactions and 25 genes.
The model file names no subsystems; reactions are grouped by the subsystem or pathway that their identifiers have in BiGG, VMH, KEGG or MetaCyc, so a group may be only a fragment of its pathway.
Gene identifiers with a prefix, such as mane:DP065_02900, appear to be sequence matches in KEGG and can belong to other species.

- ATP + L-Phenylalanine + tRNA(Phe) <-> PPi + AMP + L-Phenylalanyl-tRNA(Phe) + H+ in the cytosol. L-Phenylalanine:tRNA(Ala) ligase (AMP-forming) (EC 6.1.1.20), encoded by mane:DP065_02900 or mane:DP065_02905.
- L-Isoleucine + tRNA(Ile) + ATP <-> L-Isoleucyl-tRNA(Ile) + PPi + AMP + H+ in the cytosol. Isoleucyl-tRNA synthetase (EC 6.1.1.5), encoded by mphc:DMC14_001145.
- L-Aspartate + tRNA(Asp) + ATP <-> L-Aspartyl-tRNA(Asp) + PPi + AMP + H+ in the cytosol. Aspartyl-tRNA synthetase (EC 6.1.1.12, 6.1.1.23), encoded by mat:MARTH_orf393.
- L-Asparagine + tRNA(Asn) + ATP <-> PPi + AMP + H+ + Asn-tRNA(Asn) in the cytosol. Asparaginyl-Trna Synthetase, Miotchondrial (EC 6.1.1.22), encoded by mane:DP065_01820.
- Asn-tRNA(Asn) + ADP + Phosphate + L-Glutamate + 2 H+ <-> Asp-tRNA(Asn) + H2O + ATP + L-Glutamine in the cytosol. Asp-tRNA(Asn):L-glutamine amido-ligase (ADP-forming) (EC 6.3.5.6), encoded by mho:MHO_0430 or marg:MARG145_0358 or mhyv:MHSN_03000.
- L-Glutamine + Glu-tRNA(Gln) + H2O + ATP <-> Phosphate + L-Glutamate + Gln-tRNA(Gln) + ADP + H+ in the cytosol. Glu-Trna(Gln):L-Glutamine Amido-Ligase(Adp-Forming) (EC 6.3.5.7), encoded by mho:MHO_0430 or marg:MARG145_0358 or mhyv:MHSN_03000.
- tRNA(Gln) + ATP + L-Glutamate <-> PPi + AMP + Glu-tRNA(Gln) in the cytosol. Glutamate-Trna Ligase (Glutamyl-Trna Synthetase) (Glurs), Putative (EC 6.1.1.24), encoded by mclo:DK849_00105.
- tRNA(Pro) + L-Proline + ATP <-> L-Prolyl-tRNA(Pro) + PPi + AMP + 2 H+ in the cytosol. L-Proline:tRNA(Pro) ligase (AMP-forming) (EC 6.1.1.15), encoded by mbov:MBVG596_0819.
- tRNA(Trp) + ATP + L-Tryptophan <-> L-Tryptophanyl-tRNA(Trp) + PPi + AMP + H+ in the cytosol. L-Tryptophan -tRNA(Trp) ligase (AMP-forming) (EC 6.1.1.2), encoded by mcd:MCRO_0383.
- tRNA(Ala) + ATP + L-Alanine <-> L-Alanyl-tRNA + PPi + AMP + H+ in the cytosol. Alanine---Trna Ligase (EC 6.1.1.7), encoded by mane:DP065_03060.
- tRNA(Cys) + ATP + L-Cysteine <-> L-Cysteinyl-tRNA(Cys) + PPi + AMP + H+ in the cytosol. L-Cysteine:tRNA(Cys) ligase (AMP-forming) (EC 6.1.1.16), encoded by mpu:MYPU_1770 or mane:DP065_01065.
- L-Threonine + tRNA(Thr) + ATP <-> L-Threonyl-tRNA(Thr) + PPi + AMP + 2 H+ in the cytosol. L-Threonine:tRNA(Thr) ligase (AMP-forming) (EC 6.1.1.3), encoded by mane:DP065_01860.
- L-Lysine + tRNA(Lys) + ATP <-> L-Lysyl-tRNA + PPi + AMP in the cytosol. L-Lysine:tRNALys ligase (AMP-forming) (EC 6.1.1.6), encoded by mane:DP065_02325.
- tRNA(Met) + ATP + L-Methionine <-> PPi + AMP + H+ + L-Methionyl-tRNA in the cytosol. L-Methionine:tRNAMet ligase (AMP-forming) (EC 6.1.1.10), encoded by mpho:DA803_02405.
- L-Leucine + tRNA(Leu) + ATP <-> L-Leucyl-tRNA + PPi + AMP + H+ in the cytosol. L-Leucine:tRNA(Leu) ligase (AMP-forming) (EC 6.1.1.4), encoded by mphc:DMC14_001140.
- tRNA(Tyr) + ATP + L-Tyrosine <-> L-Tyrosyl-tRNA(Tyr) + PPi + AMP + H+ in the cytosol. L-Tyrosine:tRNA(Tyr) ligase (AMP-forming) (EC 6.1.1.1), encoded by mbc:MYB_02065 or mho:MHO_2630.
- L-Histidine + tRNA(His) + ATP <-> L-Histidyl-tRNA(His) + PPi + AMP + H+ in the cytosol. Histidyl-tRNA synthetase (EC 6.1.1.21), encoded by marg:MARG145_0057.
- tRNA(Arg) + ATP + L-Arginine <-> L-Arginyl-tRNA + PPi + AMP + H+ in the cytosol. Arginyl-tRNA synthetase (EC 6.1.1.19), encoded by mpho:DA803_00315.
- tRNA(Ser) + ATP + L-Serine <-> L-Seryl-tRNA(Ser) + PPi + AMP + 2 H+ in the cytosol. L-Serine:tRNA(Ser) ligase (AMP-forming) (EC 6.1.1.11), encoded by marg:MARG145_0536.
- L-Valine + tRNA(Val) + ATP <-> L-Valyl-tRNA(Val) + PPi + AMP + H+ in the cytosol. L-Valine:tRNAVal ligase (AMP-forming) (EC 6.1.1.9), encoded by mclo:DK849_00940.
- tRNA(Gly) + ATP + Glycine <-> Glycyl-tRNA(Gly) + PPi + AMP + H+ in the cytosol. Glycine:tRNA(Gly) ligase (AMP-forming) (EC 6.1.1.14), encoded by mane:DP065_00270.

Genes: mane:DP065_02900, mane:DP065_02905, mphc:DMC14_001145, mho:MHO_0430, marg:MARG145_0358, mhyv:MHSN_03000, mat:MARTH_orf393, mane:DP065_01820, mbov:MBVG596_0819, mcd:MCRO_0383, mane:DP065_03060, mpu:MYPU_1770, mane:DP065_01065, mclo:DK849_00105, mane:DP065_01860, mane:DP065_02325, mpho:DA803_02405, mphc:DMC14_001140, mbc:MYB_02065, mho:MHO_2630, marg:MARG145_0057, mpho:DA803_00315, marg:MARG145_0536, mclo:DK849_00940, mane:DP065_00270